One subsystem of blankName (JBiaggi/GECKO), a genome-scale metabolic model of Yarrowia lipolytica CLIB122: 79 reactions and 27 genes.

1. phosphatidylinositol 4-kinase
   ATP [vacuolar membrane] + 1-phosphatidyl-1D-myo-inositol [vacuolar membrane] + 8.65694 prot_Q6CI19 [cytoplasm] → 1-phosphatidyl-1D-myo-inositol 4-phosphate [vacuolar membrane] + ADP [vacuolar membrane] + H+_p+1 [vacuolar membrane]
   Genes: YALI0A02453g

2. PI 4,5-P2 phospholipase C
   1-phosphatidyl-1D-myo-inositol 4,5-bisphosphate + H2O + 0.0343943 prot_Q6CD33 → H+_p+1 + diglyceride + 1D-myo-inositol 1,4,5-trisphosphate  (cytoplasm)
   Genes: YALI0C04180g

3. diphosphoinositol-1,3,4,6-tetrakisphosphate synthase
   5 H+_p+1 + ATP + 2 phosphate + myo-inositol 1,3,4,5,6-pentakisphosphate + 1065.41 prot_Q6C1R8 → ADP + 5,6-bis(diphospho)-1D-myo-inositol tetrakisphosphate + 2 H2O  (cytoplasm)
   Genes: YALI0F14025g

4. diphosphoinositol-1,3,4,6-tetrakisphosphate diphosphohydrolase
   5,6-bis(diphospho)-1D-myo-inositol tetrakisphosphate + 3 H2O + 12.7374 prot_Q6CHV1 → 6 H+_p+1 + 3 phosphate + myo-inositol 1,3,4,5,6-pentakisphosphate  (cytoplasm)
   Genes: YALI0A04675g

5. 4PP-IP5 depyrophosphorylation to IP6 (reversible)
   2 H+_p+1 + myo-inositol hexakisphosphate + phosphate + 2.8813 prot_Q6CES1 → 4-diphospho-1D-myo-inositol pentakisphosphate + H2O  (cytoplasm)
   Genes: YALI0B13464g

6. 4PP-IP5 depyrophosphorylation to IP6
   4-diphospho-1D-myo-inositol pentakisphosphate + H2O + 2.84236 prot_Q6CES1 → 2 H+_p+1 + myo-inositol hexakisphosphate + phosphate  (cytoplasm)
   Genes: YALI0B13464g

7. 4PP-IP5 depyrophosphorylation to IP6 (reversible)
   2 H+_p+1 + myo-inositol hexakisphosphate + phosphate + 0.944782 prot_Q6CHV1 → 4-diphospho-1D-myo-inositol pentakisphosphate + H2O  (cytoplasm)
   Genes: YALI0A04675g

8. 4PP-IP5 depyrophosphorylation to IP6
   4-diphospho-1D-myo-inositol pentakisphosphate + H2O + 2.71927 prot_Q6CHV1 → 2 H+_p+1 + myo-inositol hexakisphosphate + phosphate  (cytoplasm)
   Genes: YALI0A04675g

9. 4PP-IP5 pyrophosphorylation to 4,5-PP2-IP4
   2 H+_p+1 + 4-diphospho-1D-myo-inositol pentakisphosphate + ATP + 3.60898 prot_Q6C1R8 → 4,5-bis(diphospho)-1D-myo-inositol tetrakisphosphate + ADP + H2O  (cytoplasm)
   Genes: YALI0F14025g

10. 5PP-IP5 pyrophosphorylation to 4,5-PP2-IP4 (reversible)
   4,5-bis(diphospho)-1D-myo-inositol tetrakisphosphate + H2O + 10.9864 prot_Q6CES1 → 2 H+_p+1 + 5-diphospho-1D-myo-inositol pentakisphosphate + phosphate  (cytoplasm)
   Genes: YALI0B13464g

11. 5-diphosphoinositol-1,2,3,4,6-pentakisphosphate synthase
   H+_p+1 + myo-inositol hexakisphosphate + ATP + 3.55927 prot_Q6C1R8 → ADP + 5-diphospho-1D-myo-inositol pentakisphosphate  (cytoplasm)
   Genes: YALI0F14025g

12. 5-diphosphoinositol-1,2,3,4,6-pentakisphosphate diphosphohydrolase
   5-diphospho-1D-myo-inositol pentakisphosphate + H2O + 2.71927 prot_Q6CHV1 → 2 H+_p+1 + myo-inositol hexakisphosphate + phosphate  (cytoplasm)
   Genes: YALI0A04675g

13. 5PP-IP5 pyrophosphorylation to 4,5-PP2-IP4
   2 H+_p+1 + 5-diphospho-1D-myo-inositol pentakisphosphate + phosphate + 2.84236 prot_Q6CES1 → 4,5-bis(diphospho)-1D-myo-inositol tetrakisphosphate + H2O  (cytoplasm)
   Genes: YALI0B13464g

14. 5PP-IP5 pyrophosphorylation to 5,6-PP2-IP4
   2 H+_p+1 + 5-diphospho-1D-myo-inositol pentakisphosphate + phosphate + 2.84236 prot_Q6CES1 → 5,6-bis(diphospho)-1D-myo-inositol tetrakisphosphate + H2O  (cytoplasm)
   Genes: YALI0B13464g

15. 5PP-IP5 pyrophosphorylation to 5,6-PP2-IP4 (reversible)
   5,6-bis(diphospho)-1D-myo-inositol tetrakisphosphate + H2O + 10.9864 prot_Q6CES1 → 2 H+_p+1 + 5-diphospho-1D-myo-inositol pentakisphosphate + phosphate  (cytoplasm)
   Genes: YALI0B13464g

16. 6PP-IP5 depyrophosphorylation to IP6 (reversible)
   2 H+_p+1 + myo-inositol hexakisphosphate + phosphate + 2.8813 prot_Q6CES1 → 6-diphospho-1D-myo-inositol pentakisphosphate + H2O  (cytoplasm)
   Genes: YALI0B13464g

17. 6PP-IP5 depyrophosphorylation to IP6
   6-diphospho-1D-myo-inositol pentakisphosphate + H2O + 2.84236 prot_Q6CES1 → 2 H+_p+1 + myo-inositol hexakisphosphate + phosphate  (cytoplasm)
   Genes: YALI0B13464g

18. 6PP-IP5 depyrophosphorylation to IP6 (reversible)
   2 H+_p+1 + myo-inositol hexakisphosphate + phosphate + 0.944782 prot_Q6CHV1 → 6-diphospho-1D-myo-inositol pentakisphosphate + H2O  (cytoplasm)
   Genes: YALI0A04675g

19. 6PP-IP5 depyrophosphorylation to IP6
   6-diphospho-1D-myo-inositol pentakisphosphate + H2O + 2.71927 prot_Q6CHV1 → 2 H+_p+1 + myo-inositol hexakisphosphate + phosphate  (cytoplasm)
   Genes: YALI0A04675g

20. 6PP-IP5 pyrophosphorylation to 5,6-PP2-IP4
   2 H+_p+1 + ATP + 6-diphospho-1D-myo-inositol pentakisphosphate + 3.60898 prot_Q6C1R8 → ADP + 5,6-bis(diphospho)-1D-myo-inositol tetrakisphosphate + H2O  (cytoplasm)
   Genes: YALI0F14025g

21. PI 3-P phosphatase
   H2O [endoplasmic reticulum membrane] + 1-phosphatidyl-1D-myo-inositol 3-phosphate [endoplasmic reticulum membrane] + 0.0229488 prot_Q6CA45 [cytoplasm] → phosphate [endoplasmic reticulum membrane] + 1-phosphatidyl-1D-myo-inositol [endoplasmic reticulum membrane]
   Genes: YALI0D05995g

22. lysoPI acyltransferase, ER membrane (reversible)
   1-phosphatidyl-1D-myo-inositol [endoplasmic reticulum membrane] + coenzyme A [endoplasmic reticulum membrane] + 0.39284 prot_Q6C336 [cytoplasm] → sn-2-acyl-1-lysophosphatidylinositol [endoplasmic reticulum membrane] + acyl-CoA [endoplasmic reticulum membrane]
   Genes: YALI0F02937g

23. lysoPI acyltransferase, ER membrane
   sn-2-acyl-1-lysophosphatidylinositol [endoplasmic reticulum membrane] + acyl-CoA [endoplasmic reticulum membrane] + 0.922748 prot_Q6C336 [cytoplasm] → 1-phosphatidyl-1D-myo-inositol [endoplasmic reticulum membrane] + coenzyme A [endoplasmic reticulum membrane]
   Genes: YALI0F02937g

24. PI 3-P phosphatase
   H2O [Golgi membrane] + 1-phosphatidyl-1D-myo-inositol 3-phosphate [Golgi membrane] + 0.0229488 prot_Q6CA45 [cytoplasm] → phosphate [Golgi membrane] + 1-phosphatidyl-1D-myo-inositol [Golgi membrane]
   Genes: YALI0D05995g

25. inositolphosphotransferase
   mannosylinositol phosphorylceramide A (C24) [Golgi] + 1-phosphatidyl-1D-myo-inositol [Golgi membrane] + 1.89715 prot_Q6C5P1 [cytoplasm] → inositol phosphomannosylinositol phosphoceramide A (C24) [Golgi] + diglyceride [Golgi membrane]
   Genes: YALI0E16434g Closed in the default model.

26. inositolphosphotransferase
   mannosylinositol phosphorylceramide A (C26) [Golgi] + 1-phosphatidyl-1D-myo-inositol [Golgi membrane] + 1.92625 prot_Q6C5P1 [cytoplasm] → inositol phosphomannosylinositol phosphoceramide A (C26) [Golgi] + diglyceride [Golgi membrane]
   Genes: YALI0E16434g Closed in the default model.

27. inositolphosphotransferase
   mannosylinositol phosphorylceramide B' (C24) [Golgi] + 1-phosphatidyl-1D-myo-inositol [Golgi membrane] + 1.83669 prot_Q6C5P1 [cytoplasm] → inositol phosphomannosylinositol phosphoceramide B' (C24) [Golgi] + diglyceride [Golgi membrane]
   Genes: YALI0E16434g Closed in the default model.

28. inositolphosphotransferase
   mannosylinositol phosphorylceramide B' (C26) [Golgi] + 1-phosphatidyl-1D-myo-inositol [Golgi membrane] + 1.86851 prot_Q6C5P1 [cytoplasm] → inositol phosphomannosylinositol phosphoceramide B' (C26) [Golgi] + diglyceride [Golgi membrane]
   Genes: YALI0E16434g Closed in the default model.

29. inositolphosphotransferase
   mannosylinositol phosphorylceramide B (C24) [Golgi] + 1-phosphatidyl-1D-myo-inositol [Golgi membrane] + 1.87954 prot_Q6C5P1 [cytoplasm] → inositol phosphomannosylinositol phosphoceramide B (C24) [Golgi] + diglyceride [Golgi membrane]
   Genes: YALI0E16434g Closed in the default model.

30. inositolphosphotransferase
   mannosylinositol phosphorylceramide B (C26) [Golgi] + 1-phosphatidyl-1D-myo-inositol [Golgi membrane] + 1.90934 prot_Q6C5P1 [cytoplasm] → inositol phosphomannosylinositol phosphoceramide B (C26) [Golgi] + diglyceride [Golgi membrane]
   Genes: YALI0E16434g Closed in the default model.

31. inositolphosphotransferase
   mannosylinositol phosphorylceramide C (C24) [Golgi] + 1-phosphatidyl-1D-myo-inositol [Golgi membrane] + 1.81439 prot_Q6C5P1 [cytoplasm] → inositol phosphomannosylinositol phosphoceramide C (C24) [Golgi] + diglyceride [Golgi membrane]
   Genes: YALI0E16434g Closed in the default model.

32. inositolphosphotransferase
   mannosylinositol phosphorylceramide C (C26) [Golgi] + 1-phosphatidyl-1D-myo-inositol [Golgi membrane] + 1.84705 prot_Q6C5P1 [cytoplasm] → inositol phosphomannosylinositol phosphoceramide C (C26) [Golgi] + diglyceride [Golgi membrane]
   Genes: YALI0E16434g Closed in the default model.

33. inositolphosphotransferase
   mannosylinositol phosphorylceramide D (C24) [Golgi] + 1-phosphatidyl-1D-myo-inositol [Golgi membrane] + 1.84488 prot_Q6C5P1 [cytoplasm] → inositol phosphomannosylinositol phosphoceramide D (C24) [Golgi] + diglyceride [Golgi membrane]
   Genes: YALI0E16434g Closed in the default model.

34. inositolphosphotransferase
   mannosylinositol phosphorylceramide D (C26) [Golgi] + 1-phosphatidyl-1D-myo-inositol [Golgi membrane] + 1.87597 prot_Q6C5P1 [cytoplasm] → inositol phosphomannosylinositol phosphoceramide D (C26) [Golgi] + diglyceride [Golgi membrane]
   Genes: YALI0E16434g Closed in the default model.

35. IPC synthase
   ceramide-2'-(C24) [Golgi] + 1-phosphatidyl-1D-myo-inositol [Golgi membrane] + 0.0080988 prot_Q6C5P1 [cytoplasm] → diglyceride [Golgi membrane] + inositol-P-ceramide B'-(C24) [Golgi]
   Genes: YALI0E16434g Closed in the default model.

36. IPC synthase
   ceramide-2'-(C26) [Golgi] + 1-phosphatidyl-1D-myo-inositol [Golgi membrane] + 0.0080988 prot_Q6C5P1 [cytoplasm] → diglyceride [Golgi membrane] + inositol-P-ceramide B'-(C26) [Golgi]
   Genes: YALI0E16434g Closed in the default model.

37. IPC synthase
   ceramide-3-(C24) [Golgi] + 1-phosphatidyl-1D-myo-inositol [Golgi membrane] + 0.0080988 prot_Q6C5P1 [cytoplasm] → diglyceride [Golgi membrane] + inositol-P-ceramide C-(C24) [Golgi]
   Genes: YALI0E16434g Closed in the default model.

38. IPC synthase
   ceramide-3-(C26) [Golgi] + 1-phosphatidyl-1D-myo-inositol [Golgi membrane] + 0.0080988 prot_Q6C5P1 [cytoplasm] → diglyceride [Golgi membrane] + inositol-P-ceramide C-(C26) [Golgi]
   Genes: YALI0E16434g Closed in the default model.

39. IPC synthase
   ceramide-1-(C24) [Golgi] + 1-phosphatidyl-1D-myo-inositol [Golgi membrane] + 0.0080988 prot_Q6C5P1 [cytoplasm] → diglyceride [Golgi membrane] + inositol-P-ceramide A-(C24) [Golgi]
   Genes: YALI0E16434g Closed in the default model.

40. IPC synthase
   ceramide-1-(C26) [Golgi] + 1-phosphatidyl-1D-myo-inositol [Golgi membrane] + 0.0080988 prot_Q6C5P1 [cytoplasm] → diglyceride [Golgi membrane] + inositol-P-ceramide A-(C26) [Golgi]
   Genes: YALI0E16434g Closed in the default model.

41. IPC synthase
   ceramide-2-(C24) [Golgi] + 1-phosphatidyl-1D-myo-inositol [Golgi membrane] + 0.0080988 prot_Q6C5P1 [cytoplasm] → diglyceride [Golgi membrane] + inositol-P-ceramide B-(C24) [Golgi]
   Genes: YALI0E16434g Closed in the default model.

42. IPC synthase
   ceramide-2-(C26) [Golgi] + 1-phosphatidyl-1D-myo-inositol [Golgi membrane] + 0.0080988 prot_Q6C5P1 [cytoplasm] → diglyceride [Golgi membrane] + inositol-P-ceramide B-(C26) [Golgi]
   Genes: YALI0E16434g Closed in the default model.

43. IPC synthase
   ceramide-4-(C24) [Golgi] + 1-phosphatidyl-1D-myo-inositol [Golgi membrane] + 0.0080988 prot_Q6C5P1 [cytoplasm] → diglyceride [Golgi membrane] + inositol-P-ceramide D-(C24) [Golgi]
   Genes: YALI0E16434g Closed in the default model.

44. IPC synthase
   ceramide-4-(C26) [Golgi] + 1-phosphatidyl-1D-myo-inositol [Golgi membrane] + 0.0080988 prot_Q6C5P1 [cytoplasm] → diglyceride [Golgi membrane] + inositol-P-ceramide D-(C26) [Golgi]
   Genes: YALI0E16434g Closed in the default model.

45. phosphatidylinositol 4-kinase
   ATP [Golgi membrane] + 1-phosphatidyl-1D-myo-inositol [Golgi membrane] + 10.8442 prot_Q6CFY9 [cytoplasm] → ADP [Golgi membrane] + 1-phosphatidyl-1D-myo-inositol 4-phosphate [Golgi membrane] + H+_p+1 [Golgi membrane]
   Genes: YALI0B02376g

46. PI 4-P phosphatase
   H2O [Golgi membrane] + 1-phosphatidyl-1D-myo-inositol 4-phosphate [Golgi membrane] + 0.0229488 prot_Q6CA45 [cytoplasm] → phosphate [Golgi membrane] + 1-phosphatidyl-1D-myo-inositol [Golgi membrane]
   Genes: YALI0D05995g

47. phosphatidylinositol 4-kinase
   ATP [Golgi membrane] + 1-phosphatidyl-1D-myo-inositol [Golgi membrane] + 2.20427 prot_Q6C5U1 [cytoplasm] → ADP [Golgi membrane] + 1-phosphatidyl-1D-myo-inositol 4-phosphate [Golgi membrane] + H+_p+1 [Golgi membrane]
   Genes: YALI0E15180g

48. PI 3,5-P2 phosphatase
   1-phosphatidyl-1D-myo-inositol 3,5-bisphosphate + H2O + 2.9876 prot_Q6CA28 → 1-phosphatidyl-1D-myo-inositol 3-phosphate + phosphate  (cytoplasm)
   Genes: YALI0D06413g

49. PI 3-P phosphatase
   1-phosphatidyl-1D-myo-inositol 3-phosphate + H2O + 2.9876 prot_Q6CA28 → 1-phosphatidyl-1D-myo-inositol + phosphate  (cytoplasm)
   Genes: YALI0D06413g

50. PI 4,5-P2 phosphatase
   1-phosphatidyl-1D-myo-inositol 4,5-bisphosphate + H2O + 2.9876 prot_Q6CA28 → 1-phosphatidyl-1D-myo-inositol 4-phosphate + phosphate  (cytoplasm)
   Genes: YALI0D06413g

51. PI 4-P phosphatase
   1-phosphatidyl-1D-myo-inositol 4-phosphate + H2O + 2.9876 prot_Q6CA28 → 1-phosphatidyl-1D-myo-inositol + phosphate  (cytoplasm)
   Genes: YALI0D06413g

52. PI 4,5-P2 phosphatase
   H2O [endoplasmic reticulum membrane] + 1-phosphatidyl-1D-myo-inositol 4,5-bisphosphate [endoplasmic reticulum membrane] + 0.766571 prot_Q6C1Z2 [cytoplasm] → phosphate [endoplasmic reticulum membrane] + 1-phosphatidyl-1D-myo-inositol 4-phosphate [endoplasmic reticulum membrane]
   Genes: YALI0F12177g

53. PI 4-P phosphatase
   H2O [endoplasmic reticulum membrane] + 1-phosphatidyl-1D-myo-inositol 4-phosphate [endoplasmic reticulum membrane] + 0.0229488 prot_Q6CA45 [cytoplasm] → phosphate [endoplasmic reticulum membrane] + 1-phosphatidyl-1D-myo-inositol [endoplasmic reticulum membrane]
   Genes: YALI0D05995g

54. myo-inositol-1-phosphate synthase
   D-glucose 6-phosphate + 1.6829 prot_Q6CFS3 → 1D-myo-inositol 1-phosphate  (cytoplasm)
   Genes: YALI0B04312g

55. myo-inositol 1-phosphatase
   H2O + 1D-myo-inositol 1-phosphate + 3.71582 prot_Q6CAB0 → phosphate + myo-inositol  (cytoplasm)
   Genes: YALI0D04378g

56. phosphatidylinositol 4-kinase
   1-phosphatidyl-1D-myo-inositol [nucleus] + ATP [nucleus] + 10.8442 prot_Q6CFY9 [cytoplasm] → 1-phosphatidyl-1D-myo-inositol 4-phosphate [nucleus] + H+_p+1 [nucleus] + ADP [nucleus]
   Genes: YALI0B02376g

57. phosphatidylinositol-4-phosphate 5-kinase
   1-phosphatidyl-1D-myo-inositol 4-phosphate [nucleus] + ATP [nucleus] + 22.8431 prot_Q6C0L8 [cytoplasm] → 1-phosphatidyl-1D-myo-inositol 4,5-bisphosphate [nucleus] + H+_p+1 [nucleus] + ADP [nucleus]
   Genes: YALI0F23573g

58. PI 4,5-P2 phospholipase C
   1-phosphatidyl-1D-myo-inositol 4,5-bisphosphate [nucleus] + H2O [nucleus] + 0.0343943 prot_Q6CD33 [cytoplasm] → diglyceride [nucleus] + H+_p+1 [nucleus] + 1D-myo-inositol 1,4,5-trisphosphate [nucleus]
   Genes: YALI0C04180g

59. inositol-1,3,4,5,6-pentakisphosphate 2-kinase
   ATP [nucleus] + H+_p+1 [nucleus] + myo-inositol 1,3,4,5,6-pentakisphosphate [nucleus] + 12.4667 prot_Q6C6Q7 [cytoplasm] → ADP [nucleus] + myo-inositol hexakisphosphate [nucleus]
   Genes: YALI0E07161g

60. inositol-1,3,4,5-triphosphate 6-kinase, nucleus
   ATP [nucleus] + H+_p+1 [nucleus] + 1D-myo-inositol 1,3,4,5-tetrakisphosphate [nucleus] + 0.908235 prot_Q6CF09 [cytoplasm] → myo-inositol 1,3,4,5,6-pentakisphosphate [nucleus] + ADP [nucleus]
   Genes: YALI0B11286g

61. inositol-1,4,5,6- tetrakisphosphate 3-kinase, nucleus
   ATP [nucleus] + H+_p+1 [nucleus] + 1D-myo-inositol 1,4,5,6-tetrakisphosphate [nucleus] + 0.908235 prot_Q6CF09 [cytoplasm] → myo-inositol 1,3,4,5,6-pentakisphosphate [nucleus] + ADP [nucleus]
   Genes: YALI0B11286g

62. inositol-1,4,5-triphosphate 6-kinase, nucleus
   ATP [nucleus] + H+_p+1 [nucleus] + 1D-myo-inositol 1,4,5-trisphosphate [nucleus] + 222.194 prot_Q6CF09 [cytoplasm] → ADP [nucleus] + 1D-myo-inositol 1,4,5,6-tetrakisphosphate [nucleus]
   Genes: YALI0B11286g

63. inositol-1,4,5-trisphosphate 3-kinase, nucleus
   ATP [nucleus] + H+_p+1 [nucleus] + 1D-myo-inositol 1,4,5-trisphosphate [nucleus] + 222.194 prot_Q6CF09 [cytoplasm] → ADP [nucleus] + 1D-myo-inositol 1,3,4,5-tetrakisphosphate [nucleus]
   Genes: YALI0B11286g

64. phosphatidylinositol 3-kinase
   ATP [vacuolar membrane] + 1-phosphatidyl-1D-myo-inositol [vacuolar membrane] + 32.8126 prot_Q6C299 [cytoplasm] → 1-phosphatidyl-1D-myo-inositol 3-phosphate [vacuolar membrane] + ADP [vacuolar membrane] + H+_p+1 [vacuolar membrane]
   Genes: YALI0F09559g

65. 1-phosphatidylinositol-3-phosphate 5-kinase
   1-phosphatidyl-1D-myo-inositol 3-phosphate [vacuolar membrane] + ATP [vacuolar membrane] + 0.0380221 prot_Q6C473 [cytoplasm] → 1-phosphatidyl-1D-myo-inositol 3,5-bisphosphate [vacuolar membrane] + ADP [vacuolar membrane] + H+_p+1 [vacuolar membrane]
   Genes: YALI0E29161g

66. PI 3,5-P2 phosphatase
   H2O [vacuolar membrane] + 1-phosphatidyl-1D-myo-inositol 3,5-bisphosphate [vacuolar membrane] + 0.030002 prot_Q6C3P9 [cytoplasm] + 0.029252 prot_Q6CDN0 [cytoplasm] → 1-phosphatidyl-1D-myo-inositol 3-phosphate [vacuolar membrane] + phosphate [vacuolar membrane]
   Genes: YALI0E33099g and YALI0B22682g

67. phosphatidylinositol 3-kinase
   ATP [vacuolar membrane] + 1-phosphatidyl-1D-myo-inositol [vacuolar membrane] + 258234 prot_Q6C3L7 [cytoplasm] → 1-phosphatidyl-1D-myo-inositol 3-phosphate [vacuolar membrane] + ADP [vacuolar membrane] + H+_p+1 [vacuolar membrane]
   Genes: YALI0E33774g

68. 1-phosphatidylinositol-3-phosphate 5-kinase
   1-phosphatidyl-1D-myo-inositol 3-phosphate [cell envelope] + ATP [cell envelope] + 22.8431 prot_Q6C0L8 [cytoplasm] → 1-phosphatidyl-1D-myo-inositol 3,5-bisphosphate [cell envelope] + ADP [cell envelope] + H+_p+1 [cell envelope]
   Genes: YALI0F23573g

69. PI 3,5-P2 phosphatase
   H2O [cell envelope] + 1-phosphatidyl-1D-myo-inositol 3,5-bisphosphate [cell envelope] + 2.9876 prot_Q6CA28 [cytoplasm] → phosphate [cell envelope] + 1-phosphatidyl-1D-myo-inositol 3-phosphate [cell envelope]
   Genes: YALI0D06413g

70. PI 3-P phosphatase
   H2O [cell envelope] + 1-phosphatidyl-1D-myo-inositol 3-phosphate [cell envelope] + 2.9876 prot_Q6CA28 [cytoplasm] → phosphate [cell envelope] + 1-phosphatidyl-1D-myo-inositol [cell envelope]
   Genes: YALI0D06413g

71. phosphatidylinositol 4-kinase
   1-phosphatidyl-1D-myo-inositol [cell envelope] + ATP [cell envelope] + 20.7828 prot_Q6C4B9 [cytoplasm] → 1-phosphatidyl-1D-myo-inositol 4-phosphate [cell envelope] + ADP [cell envelope] + H+_p+1 [cell envelope]
   Genes: YALI0E28153g

72. phosphatidylinositol-4-phosphate 5-kinase
   1-phosphatidyl-1D-myo-inositol 4-phosphate [cell envelope] + ATP [cell envelope] + 22.8431 prot_Q6C0L8 [cytoplasm] → 1-phosphatidyl-1D-myo-inositol 4,5-bisphosphate [cell envelope] + ADP [cell envelope] + H+_p+1 [cell envelope]
   Genes: YALI0F23573g

73. PI 4,5-P2 phosphatase
   H2O [cell envelope] + 1-phosphatidyl-1D-myo-inositol 4,5-bisphosphate [cell envelope] + 2.9876 prot_Q6CA28 [cytoplasm] → phosphate [cell envelope] + 1-phosphatidyl-1D-myo-inositol 4-phosphate [cell envelope]
   Genes: YALI0D06413g

74. PI 4-P phosphatase
   H2O [cell envelope] + 1-phosphatidyl-1D-myo-inositol 4-phosphate [cell envelope] + 2.9876 prot_Q6CA28 [cytoplasm] → phosphate [cell envelope] + 1-phosphatidyl-1D-myo-inositol [cell envelope]
   Genes: YALI0D06413g

75. phosphatidylinositol 4-kinase
   1-phosphatidyl-1D-myo-inositol [cell envelope] + ATP [cell envelope] + 8.65694 prot_Q6CI19 [cytoplasm] → 1-phosphatidyl-1D-myo-inositol 4-phosphate [cell envelope] + ADP [cell envelope] + H+_p+1 [cell envelope]
   Genes: YALI0A02453g

76. PI phospholipase B
   H2O [cell envelope] + 1-phosphatidyl-1D-myo-inositol [cell envelope] + 0.00978312 prot_Q6C5Q6 [cytoplasm] → fatty acid [cell envelope] + 1-acylglycerophosphoinositol [cell envelope] + H+_p+1 [cell envelope]
   Genes: YALI0E16060g

77. PI phospholipase B
   H2O [cell envelope] + 1-phosphatidyl-1D-myo-inositol [cell envelope] + 0.00884121 prot_Q6C9U9 [cytoplasm] → fatty acid [cell envelope] + 1-acylglycerophosphoinositol [cell envelope] + H+_p+1 [cell envelope]
   Genes: YALI0D08206g

78. PI phospholipase B
   H2O [cell envelope] + 1-phosphatidyl-1D-myo-inositol [cell envelope] + 0.00857286 prot_B5FVA8 [cytoplasm] → fatty acid [cell envelope] + 1-acylglycerophosphoinositol [cell envelope] + H+_p+1 [cell envelope]
   Genes: YALI0B01771g

79. PI phospholipase B
   H2O [cell envelope] + 1-phosphatidyl-1D-myo-inositol [cell envelope] + 0.00863066 prot_Q6C4Z3 [cytoplasm] → fatty acid [cell envelope] + 1-acylglycerophosphoinositol [cell envelope] + H+_p+1 [cell envelope]
   Genes: YALI0E22462g

Subsystem: Inositol phosphate metabolism